lipid IVA biosynthesis (P. gingivalis) in an organism or community that the file does not name
Subsystem of output_orthofinder_from_HS (PaulineGHG/aucomana), a genome-scale metabolic model of an organism or community that the file does not name. It holds 7 reactions and 5 genes.

reaction | equation | compartment | EC | gene rule | PMID
UDP-3-O-[3-hydroxymyristoyl] glucosamine N-acyltransferase | a (3R)-3-hydroxy-15-methylhexanoyl-[acp] + UDP-3-O-[(3R)-3-hydroxy-13-methyltetradecanoyl]-α-D-glucosamine => UDP-2-N-[(3R)-3-hydroxy-15-methylhexadecanoyl]-3-O-[(3R)-3-hydroxy-13-methyltetradecanoyl]-α-D-glucosamine + a soluble [acyl-carrier protein] + H+ | cytosol | - | SF0169 | -
lipid-A-disaccharide synthase | lipid X (P. gingivalis) + UDP-2-N-[(3R)-3-hydroxy-15-methylhexadecanoyl]-3-O-[(3R)-3-hydroxy-13-methyltetradecanoyl]-α-D-glucosamine => lipid A disaccharide (P. gingivalis) + UDP + H+ | cytosol | - | SF0172 | -
tetraacyldisaccharide 4'-kinase | lipid A disaccharide (P. gingivalis) + ATP => ADP + H+ + lipid IVA (P. gingivalis) | cytosol | - | SF0911 | -
acyl-[acyl-carrier-protein]-UDP-N- acetylglucosamine O-acyltransferase | UDP-N-acetyl-α-D-glucosamine + a (3R)-3-hydroxy-13-methyltetradecanoyl-[acp] => UDP-3-O-[(3R)-3-hydroxy-13-methyltetradecanoyl]-N-acetyl-α-D-glucosamine + a soluble [acyl-carrier protein] | cytosol | - | SF0171 | -
UDP-3-O-[3-hydroxymyristoyl] glucosamine N-acyltransferase | a (3R)-3-hydroxy-15-methylhexanoyl-[acp] + UDP-3-O-[(3R)-3-hydroxy-hexadecanoyl]-α-D-glucosamine => UDP-2-N-[(3R)-3-hydroxy-16-methylhexadecanoyl]-3-O-[(3R)-3-hydroxyhexadecanoyl]-α-D-glucosamine + a soluble [acyl-carrier protein] + H+ | cytosol | - | SF0169 | -
UDP-2,3-diacylglucosamine hydrolase | UDP-2-N-[(3R)-3-hydroxy-16-methylhexadecanoyl]-3-O-[(3R)-3-hydroxyhexadecanoyl]-α-D-glucosamine + H2O => lipid X (P. gingivalis) + UMP + 2 H+ | cytosol | - | SF0455 | -
acyl-[acyl-carrier-protein]-UDP-N- acetylglucosamine O-acyltransferase | UDP-N-acetyl-α-D-glucosamine + a (3R)-3-hydroxyhexadecanoyl-[acyl-carrier protein] => UDP-3-O-[(3R)-3-hydroxyhexanoyl]-N-acetyl-α-D-glucosamine + a soluble [acyl-carrier protein] | cytosol | - | SF0171 | -

Genes: SF0172, SF0911, SF0455, SF0169, SF0171